Aflatoxin biosynthesis in Synechococcus sp. (strain CC9902)
Subsystem of Path2Models BMID000000141187, a genome-scale metabolic model of Synechococcus sp. (strain CC9902). It holds 1 reaction and 4 genes.
The model assigns no subsystems; reactions are grouped by the KEGG pathway of their KEGG reaction, so a group may be only a fragment of its pathway. Arrows are two-way because the pipeline did not curate directions.

1. Acetyl-CoA:carbon-dioxide ligase (ADP-forming), EC 6.4.1.2
   H(+) + malonyl-CoA(5-) + ADP + phosphate <-> acetyl-CoA(4-) + ATP + bicarbonate  (intracellular)
   Genes: Syncc9902_0030 or Syncc9902_0421 or Syncc9902_0793 or Syncc9902_1633

Genes: Syncc9902_0030, Syncc9902_0421, Syncc9902_0793, Syncc9902_1633